Pentose phosphate pathway in an organism or community that the file does not name
Subsystem of Leaf220 (apachecolab/GEM-Generation-Pipeline), a genome-scale metabolic model of an organism or community that the file does not name. It holds 25 reactions and 22 genes.

1. 2-dehydro-D-gluconate reductase (NADPH), EC 1.1.1.215
   2-Dehydro-D-gluconate + H+ + Nicotinamide adenine dinucleotide phosphate - reduced -> D-Gluconate + Nicotinamide adenine dinucleotide phosphate  (cytosol)
   Genes: WP_055842590.1
   Rhea 16653, 16654; KEGG R01739; MetaNetX MNXR94784

2. Gluconokinase, EC 2.7.1.12
   ATP + D-Gluconate -> 6-Phospho-D-gluconate + ADP + H+  (cytosol)
   Genes: WP_055833011.1
   Rhea 19433, 19434; KEGG R01737; MetaNetX MNXR100390

3. 6-phosphogluconate dehydratase, EC 4.2.1.12
   6-Phospho-D-gluconate -> 2-Dehydro-3-deoxy-D-gluconate 6-phosphate + H_2O  (cytosol)
   Genes: WP_055838978.1
   Rhea 17277, 17278; KEGG R02036; MetaNetX MNXR97898

4. 2-dehydro-3-deoxy-phosphogluconate aldolase, EC 4.1.2.14, 4.1.2.55
   2-Dehydro-3-deoxy-D-gluconate 6-phosphate -> Glyceraldehyde 3-phosphate + Pyruvate  (cytosol)
   Genes: WP_055838975.1
   Rhea 17089, 17090; MetaNetX MNXR153443

5. Transaldolase, EC 2.2.1.2
   Glyceraldehyde 3-phosphate + Sedoheptulose 7-phosphate <-> D-Erythrose 4-phosphate + D-Fructose 6-phosphate  (cytosol)
   Genes: WP_055840313.1 or WP_055840508.1
   Rhea 17053, 17054; MetaNetX MNXR146501

6. Sedoheptulose 1,7-bisphosphate D-glyceraldehyde-3-phosphate-lyase, EC 4.1.2.13
   Sedoheptulose 1,7-bisphosphate <-> Dihydroxyacetone phosphate + D-Erythrose 4-phosphate  (cytosol)
   Genes: WP_055836731.1
   Rhea 30167, 30168; KEGG R01829; MetaNetX MNXR146784

7. Transketolase, EC 2.2.1.1
   D-Erythrose 4-phosphate + D-Xylulose 5-phosphate <-> D-Fructose 6-phosphate + Glyceraldehyde 3-phosphate  (cytosol)
   Genes: WP_055836198.1
   Rhea 27626, 27627; MetaNetX MNXR146555

8. Transketolase, EC 2.2.1.1
   Alpha-D-Ribose 5-phosphate + D-Xylulose 5-phosphate <-> Glyceraldehyde 3-phosphate + Sedoheptulose 7-phosphate  (cytosol)
   Genes: WP_055836198.1
   MetaNetX MNXR104868

9. Hydrolysis of glycylphenylalanine, EC 3.4.11.2
   Glycylphenylalanine + H_2O -> Glycine + L-Phenylalanine  (cytosol)
   Genes: WP_055838794.1 or WP_055842418.1
   MetaNetX MNXR152180

10. 6-phosphogluconolactonase, EC 3.1.1.31
   6-phospho-D-glucono-1,5-lactone + H_2O -> 6-Phospho-D-gluconate + H+  (cytosol)
   Genes: WP_082448429.1
   Rhea 12556, 12557; KEGG R02035; MetaNetX MNXR188641

11. Phosphogluconate dehydrogenase, EC 1.1.1.351, 1.1.1.44
   6-Phospho-D-gluconate + Nicotinamide adenine dinucleotide phosphate -> CO_2 + Nicotinamide adenine dinucleotide phosphate - reduced + D-Ribulose 5-phosphate  (cytosol)
   Genes: WP_055833720.1
   Rhea 10116, 10117; KEGG R01528; MetaNetX MNXR100389

12. Ribulose 5-phosphate 3-epimerase, EC 5.1.3.1
   D-Ribulose 5-phosphate <-> D-Xylulose 5-phosphate  (cytosol)
   Genes: WP_055837119.1
   Rhea 13677, 13678; KEGG R01529; MetaNetX MNXR104083

13. Ribose-5-phosphate isomerase, EC 5.3.1.6
   Alpha-D-Ribose 5-phosphate <-> D-Ribulose 5-phosphate  (cytosol)
   Genes: WP_055837992.1
   KEGG R01056; MetaNetX MNXR189850

14. 5-dehydro-D-gluconate reductase, EC 1.1.1.69
   5-Dehydro-D-gluconate + H+ + Nicotinamide adenine dinucleotide phosphate - reduced -> D-Gluconate + Nicotinamide adenine dinucleotide phosphate  (cytosol)
   Genes: WP_055838466.1
   Rhea 23936, 23937; KEGG R01740; MetaNetX MNXR95065

15. Deoxyribokinase, EC 2.7.1.15
   ATP + Deoxyribose -> 2-Deoxy-D-ribose 5-phosphate + ADP + H+  (cytosol)
   KEGG R02750; MetaNetX MNXR151238

16. Deoxyribose-phosphate aldolase, EC 4.1.2.4
   2-Deoxy-D-ribose 5-phosphate -> Acetaldehyde + Glyceraldehyde 3-phosphate  (cytosol)
   Rhea 12821, 12822; MetaNetX MNXR153400

17. Beta-D-Glucose-6-phosphate NADP+ 1-oxoreductase, EC 1.1.1.363, 1.1.1.49
   Beta D glucose 6 phosphate + Nicotinamide adenine dinucleotide phosphate -> 6-phospho-D-glucono-1,5-lactone + H+ + Nicotinamide adenine dinucleotide phosphate - reduced  (cytosol)
   Genes: WP_055840329.1
   KEGG R02736; MetaNetX MNXR191105

18. Glucose 6-phosphate dehydrogenase, EC 1.1.1.363, 1.1.1.49
   D-Glucose 6-phosphate + Nicotinamide adenine dinucleotide phosphate <-> 6-phospho-D-glucono-1,5-lactone + H+ + Nicotinamide adenine dinucleotide phosphate - reduced  (cytosol)
   Genes: WP_055840329.1
   Rhea 15841, 15842; KEGG R00835; MetaNetX MNXR192434

19. Glucose dehydrogenase (ubiquinone-8 as acceptor) (periplasm)
   D-Glucose [periplasm] + H_2O [periplasm] + Ubiquinone-8 [cytosol] -> D-Gluconate [periplasm] + H+ [periplasm] + Ubiquinol-8 [cytosol]
   Genes: WP_055841843.1 or WP_082448238.1
   MetaNetX MNXR100177

20. L-idonate 5-dehydrogenase, EC 1.1.1.264, 1.1.1.366
   5-Dehydro-D-gluconate + H+ + Nicotinamide adenine dinucleotide - reduced <-> L-Idonate + Nicotinamide adenine dinucleotide  (cytosol)
   Rhea 21172, 21173; KEGG R05683; MetaNetX MNXR100801

21. Phosphopentomutase, EC 5.4.2.2, 5.4.2.7
   Alpha-D-Ribose 1-phosphate <-> Alpha-D-Ribose 5-phosphate  (cytosol)
   Genes: WP_055838039.1
   KEGG R01057; MetaNetX MNXR189820

22. Phosphoribosylpyrophosphate synthetase, EC 2.7.6.1
   ATP + Alpha-D-Ribose 5-phosphate <-> AMP + H+ + 5-Phospho-alpha-D-ribose 1-diphosphate  (cytosol)
   Genes: WP_055840020.1
   KEGG R01049; MetaNetX MNXR189826

23. Ribokinase, EC 2.7.1.15
   ATP + D-Ribose -> ADP + H+ + Alpha-D-Ribose 5-phosphate  (cytosol)
   Genes: WP_082448000.1
   KEGG R01051; MetaNetX MNXR189840

24. D-ribulokinase (D-ribulose), EC 2.7.1.16, 2.7.1.47
   ATP + D-Ribulose -> ADP + H+ + D-Ribulose 5-phosphate  (cytosol)
   Rhea 17601, 17602; MetaNetX MNXR146238

25. Xylulokinase, EC 2.7.1.17
   ATP + D-Xylulose -> ADP + H+ + D-Xylulose 5-phosphate  (cytosol)
   Genes: WP_055840502.1
   Rhea 10964, 10965; MetaNetX MNXR146759

Genes: WP_055842590.1, WP_055838466.1, WP_055838975.1, WP_055838978.1, WP_055836731.1, WP_055840329.1, WP_055841843.1, WP_082448238.1, WP_055838794.1, WP_055842418.1, WP_055833720.1, WP_055833011.1, WP_082448429.1, WP_055838039.1, WP_055840020.1, WP_082448000.1, WP_055837119.1, WP_055837992.1, WP_055840313.1, WP_055840508.1, WP_055836198.1, WP_055840502.1